Cyanoamino acid metabolism in Moraxella catarrhalis BBH18
Subsystem of 1236608.7 (emmamglass/PATHGENN), a genome-scale metabolic model of Moraxella catarrhalis BBH18. It holds 3 reactions and 4 genes.
The model file names no subsystems; reactions are grouped by the subsystem or pathway that their identifiers have in BiGG, VMH, KEGG or MetaCyc, so a group may be only a fragment of its pathway.
The model names genes by KEGG entries, such as ngk:NGK_0941. These are probably homologs, not this organism's own genes.

1. (5-Glutamyl)-peptide:amino-acid 5-glutamyltransferase, EC 2.3.2.2
   L-3-Cyanoalanine + L-Glutamate ⇌ gamma-Glutamyl-beta-cyanoalanine + H2O  (cytosol)
   Genes: ngk:NGK_0941 or nmw:NMAA_0824 or nmd:NMBG2136_1006

2. alpha-Aminopropiononitrile aminohydrolase, EC 3.5.5.1
   alpha-Aminopropiononitrile + 2 H2O + H+ ⇌ NH3 + D-Alanine  (cytosol)
   Genes: amc:MADE_1001325

3. gamma-Amino-gamma-cyanobutanoate aminohydrolase, EC 3.5.5.1
   4-Amino-4-cyanobutanoic acid + 2 H2O ⇌ NH3 + D-Glutamate  (cytosol)
   Genes: amc:MADE_1001325